Sphingomonas_sp_MAG_01_testmultiplegenomes (TheMEMOLab/SalmonMicrobialGenomeAtlas_SMGA): Folate biosynthesis
Organism: an organism or community that the file does not name
12 reactions and 13 genes.
The model file names no subsystems; reactions are grouped by the subsystem or pathway that their identifiers have in BiGG, VMH, KEGG or MetaCyc, so a group may be only a fragment of its pathway.

1. GTP 8 9 hydrolase, EC 3.5.4.16
   H2O + GTP -> Formamidopyrimidine nucleoside triphosphate  (cytosol)
   Genes: Sphingomonas_sp._MAG_01__testmultiplegenomes.RAST.CDS.1491

2. formamidopyrimidine nucleoside triphosphate amidohydrolase, EC 3.5.4.16
   H2O + Formamidopyrimidine nucleoside triphosphate <-> H+ + Formate + 2,5-Diaminopyrimidine nucleoside triphosphate  (cytosol)
   Genes: Sphingomonas_sp._MAG_01__testmultiplegenomes.RAST.CDS.1491

3. 2 5 Diaminopyrimidine nucleoside triphosphate mutase, EC 3.5.4.16
   2,5-Diaminopyrimidine nucleoside triphosphate <-> 2,5-Diamino-6-(5-triphosphoryl-3,4-trihydroxy-2-oxopentyl)- amino-4-oxopyrimidine  (cytosol)
   Genes: Sphingomonas_sp._MAG_01__testmultiplegenomes.RAST.CDS.1491

4. 2 Amino 4 hydroxy 6 erythro 1 2 3 trihydroxypropyl dihydropteridine triphosphate hydrolase, EC 3.5.4.16
   2,5-Diamino-6-(5-triphosphoryl-3,4-trihydroxy-2-oxopentyl)- amino-4-oxopyrimidine -> H2O + 2-Amino-4-hydroxy-6-(erythro-1,2,3-trihydroxypropyl)dihydropteridine triphosphate  (cytosol)
   Genes: Sphingomonas_sp._MAG_01__testmultiplegenomes.RAST.CDS.1491

5. 2 Amino 4 hydroxy 6 erythro 1 2 3 trihydroxypropyl dihydropteridine triphosphate phosphohydrolase alkaline optimum, EC 3.1.3.1
   3 H2O + 2-Amino-4-hydroxy-6-(erythro-1,2,3-trihydroxypropyl)dihydropteridine triphosphate -> 3 H+ + 3 Phosphate + Dihydroneopterin  (cytosol)
   Genes: (Sphingomonas_sp._MAG_01__testmultiplegenomes.RAST.CDS.3246 or Sphingomonas_sp._MAG_01__testmultiplegenomes.RAST.CDS.3283 or Sphingomonas_sp._MAG_01__testmultiplegenomes.RAST.CDS.261) or Sphingomonas_sp._MAG_01__testmultiplegenomes.RAST.CDS.2950 or Sphingomonas_sp._MAG_01__testmultiplegenomes.RAST.CDS.738

6. 2 amino 4 hydroxy 6 D erythro 1 2 3 trihydroxypropyl 7 8 dihydropteridine glycolaldehyde lyase, EC 4.1.2.25
   Dihydroneopterin <-> 6-hydroxymethyl dihydropterin + Glycolaldehyde  (cytosol)
   Genes: Sphingomonas_sp._MAG_01__testmultiplegenomes.RAST.CDS.3369 or Sphingomonas_sp._MAG_01__testmultiplegenomes.RAST.CDS.1489

7. 2 amino 4 hydroxy 6 hydroxymethyl 7 8 dihydropteridine 4 aminobenzoate 2 amino 4 hydroxydihydropteridine 6 methenyltransferase, EC 2.5.1.15
   4-Aminobenzoate + 6-hydroxymethyl dihydropterin <-> H2O + Dihydropteroate  (cytosol)
   Genes: Sphingomonas_sp._MAG_01__testmultiplegenomes.RAST.CDS.2397 or Sphingomonas_sp._MAG_01__testmultiplegenomes.RAST.CDS.3881

8. 7 8 dihydropteroate L glutamate ligase ADP forming, EC 6.3.2.12, 6.3.2.17
   ATP + L-Glutamate + Dihydropteroate -> H+ + ADP + Phosphate + 7,8-Dihydrofolate  (cytosol)
   Genes: Sphingomonas_sp._MAG_01__testmultiplegenomes.RAST.CDS.1187 and Sphingomonas_sp._MAG_01__testmultiplegenomes.RAST.CDS.1187

9. ATP 2 amino 4 hydroxy 6 hydroxymethyl 7 8 dihydropteridine 6 pyrophosphotransferase, EC 2.7.6.3
   ATP + 6-hydroxymethyl dihydropterin -> H+ + AMP + 6-hydroxymethyl-dihydropterin pyrophosphate  (cytosol)
   Genes: Sphingomonas_sp._MAG_01__testmultiplegenomes.RAST.CDS.3881

10. 2 amino 4 hydroxy 6 hydroxymethyl 7 8 dihydropteridine diphosphate 4 aminobenzoate 2 amino 4 hydroxydihydropteridine 6 methenyltransferase, EC 2.5.1.15
   4-Aminobenzoate + 6-hydroxymethyl-dihydropterin pyrophosphate -> H+ + Diphosphate + Dihydropteroate  (cytosol)
   Genes: Sphingomonas_sp._MAG_01__testmultiplegenomes.RAST.CDS.2397 or Sphingomonas_sp._MAG_01__testmultiplegenomes.RAST.CDS.3881

11. chorismate L glutamine aminotransferase, EC 2.6.1.85
   L-Glutamine + Chorismate <-> L-Glutamate + 4-amino-4-deoxychorismate  (cytosol)
   Genes: Sphingomonas_sp._MAG_01__testmultiplegenomes.RAST.CDS.2217 or Sphingomonas_sp._MAG_01__testmultiplegenomes.RAST.CDS.1602

12. 4 amino 4 deoxychorismate pyruvate lyase, EC 4.1.3.38
   4-amino-4-deoxychorismate -> H+ + Pyruvate + 4-Aminobenzoate  (cytosol)
   Genes: Sphingomonas_sp._MAG_01__testmultiplegenomes.RAST.CDS.1602

Genes: Sphingomonas_sp._MAG_01__testmultiplegenomes.RAST.CDS.1491, Sphingomonas_sp._MAG_01__testmultiplegenomes.RAST.CDS.2217, Sphingomonas_sp._MAG_01__testmultiplegenomes.RAST.CDS.1602, Sphingomonas_sp._MAG_01__testmultiplegenomes.RAST.CDS.1187, Sphingomonas_sp._MAG_01__testmultiplegenomes.RAST.CDS.2397, Sphingomonas_sp._MAG_01__testmultiplegenomes.RAST.CDS.3881, Sphingomonas_sp._MAG_01__testmultiplegenomes.RAST.CDS.3369, Sphingomonas_sp._MAG_01__testmultiplegenomes.RAST.CDS.1489, Sphingomonas_sp._MAG_01__testmultiplegenomes.RAST.CDS.3246, Sphingomonas_sp._MAG_01__testmultiplegenomes.RAST.CDS.3283, Sphingomonas_sp._MAG_01__testmultiplegenomes.RAST.CDS.261, Sphingomonas_sp._MAG_01__testmultiplegenomes.RAST.CDS.2950, Sphingomonas_sp._MAG_01__testmultiplegenomes.RAST.CDS.738